Phenylalanine metabolism in Chlamydophila pneumoniae TW-183
Subsystem of Path2Models BMID000000140890, a genome-scale metabolic model of Chlamydophila pneumoniae TW-183. It holds 4 reactions and 2 genes.
The model assigns no subsystems; reactions are grouped by the KEGG pathway of their KEGG reaction, so a group may be only a fragment of its pathway. Arrows are two-way because the pipeline did not curate directions.

reaction | equation | compartment | EC | gene rule | PMID
L-Phenylalanine:2-oxoglutarate aminotransferase | 2-oxoglutarate + L-phenylalanine ⇌ keto-phenylpyruvate + L-glutamate | intracellular | 2.6.1.1, 2.6.1.24, 2.6.1.42, 2.6.1.5, 2.6.1.57, 2.6.1.58, 2.6.1.60, 2.6.1.7, 2.6.1.9 | CPB_RS03815 [CpB0768] or MetaCyc_GH4N_791_MONOMER | -
L-phenylalanine:NAD+ oxidoreductase (deaminating) | H2O + NAD(+) + L-phenylalanine ⇌ H(+) + NADH(2-) + NH4(+) + keto-phenylpyruvate | intracellular | 1.4.1.20, 1.4.1.9 | CPB_RS03815 [CpB0768] | -
L-Phenylalanine:oxygen oxidoreductase (deaminating) | H2O + dioxygen + L-phenylalanine ⇌ NH4(+) + keto-phenylpyruvate + hydrogen peroxide | intracellular | 1.4.3.2 | CPB_RS03815 [CpB0768] | -
L-phenylalanine:pyruvate aminotransferase | pyruvate + L-phenylalanine ⇌ keto-phenylpyruvate + L-alanine zwitterion | intracellular | 2.6.1.58 | CPB_RS03815 [CpB0768] | -